One subsystem of Path2Models BMID000000140780, a genome-scale metabolic model of Corynebacterium pseudotuberculosis (strain FRC41): 2 reactions and 3 genes.
The model assigns no subsystems; reactions are grouped by the KEGG pathway of their KEGG reaction, so a group may be only a fragment of its pathway. Arrows are two-way because the pipeline did not curate directions.

reaction | equation | compartment | EC | gene rule | PMID
L-tyrosine:2-oxoglutarate aminotransferase | 2-oxoglutarate + L-tyrosine zwitterion ⇌ 3-(4-hydroxyphenyl)pyruvate + L-glutamate | intracellular | 2.6.1.1, 2.6.1.5, 2.6.1.57, 2.6.1.9 | cpfrc_00122 or cpfrc_01364 or cpfrc_01499 | -
L-Tyrosine:oxygen oxidoreductase (deaminating) | H(+) + H2O + dioxygen + L-tyrosine zwitterion ⇌ H(+) + NH4(+) + 3-(4-hydroxyphenyl)pyruvate + hydrogen peroxide | intracellular | 1.4.3.2 | cpfrc_00122 or cpfrc_01364 or cpfrc_01499 | -

Genes: cpfrc_00122, cpfrc_01364, cpfrc_01499

Subsystem: Isoquinoline alkaloid biosynthesis